THIAZOLE-SYN-GS1 in an organism or community that the file does not name
Subsystem of R_gnavus (DriesClose/Validation-PaRMMoSaHN), a genome-scale metabolic model of an organism or community that the file does not name. It holds 4 reactions and 6 genes.

- H+ + Pyruvate + Glyceraldehyde3-phosphate => CO2 + 1-deoxy-D-xylulose5-phosphate in the cytosol. 1-Deoxy-D-xylulose-5-phosphate pyruvate-lyase (carboxylating) (EC 2.2.1.7, 4.1.3.37), encoded by BPNJPA_06715 or BPNJPA_15530. KEGG R05636; MetaNetX MNXR97831.
- NADPH + S-Adenosyl-L-methionine + L-Tyrosine => H+ + NADP + L-Methionine + 5'-Deoxyadenosine + p-Cresol + Iminoglycine in the cytosol. 2-iminoacetate synthase (EC 4.1.99.19), encoded by BPNJPA_14440.
- L-Cysteine + a [ThiI sulfur-carrier protein]-L-cysteine => L-Alanine + a ThiI persulfide in the cytosol. RXN-9787 (EC 2.8.1.7), encoded by BPNJPA_06095 or BPNJPA_06940 or BPNJPA_11860.
- 2 Reducedferredoxin + a ThiI persulfide + Adenylated-ThiS-Proteins => AMP + 2 Oxidizedferredoxin + a [ThiI sulfur-carrier protein]-L-cysteine + C-terminal Gly-NH-CH(2)-C(O)SH residue in the cytosol. RXN-9788 (EC 2.8.1.7), encoded by BPNJPA_06095 or BPNJPA_06940 or BPNJPA_11860.